One subsystem of SGB_010 (petemeng/metagenomics-best-practices), a genome-scale metabolic model of an organism or community that the file does not name: 11 reactions and 11 genes.

1. hydrogen-carbonate:L-glutamine amido-ligase (ADP-forming, carbamate-phosphorylating), EC 6.3.5.5
   H2O + 2 ATP + L-Glutamine + H2CO3 -> Phosphate + 2 H+ + 2 ADP + L-Glutamate + Carbamoylphosphate  (cytosol)
   Genes: SGB_010__k141_30050_93 and (SGB_010__k141_52250_14 or SGB_010__k141_52250_19)
   KEGG R00575; MetaNetX MNXR96485

2. Acetyl-CoA:L-glutamate N-acetyltransferase, EC 2.3.1.1
   L-Glutamate + Acetyl-CoA -> H+ + CoA + N-Acetyl-L-glutamate  (cytosol)
   Genes: SGB_010__k141_21780_69
   KEGG R00259; MetaNetX MNXR95259

3. ATP:N-acetyl-L-glutamate 5-phosphotransferase, EC 2.7.2.8
   ATP + N-Acetyl-L-glutamate <-> ADP + n-acetylglutamyl-phosphate  (cytosol)
   Genes: SGB_010__k141_11381_11
   KEGG R02649; MetaNetX MNXR95256

4. N-acetyl-L-glutamate-5-semialdehyde:NADP+ 5-oxidoreductase (phosphrylating), EC 1.2.1.38
   Phosphate + NADP + 2-Acetamido-5-oxopentanoate <-> H+ + NADPH + n-acetylglutamyl-phosphate  (cytosol)
   Genes: SGB_010__k141_13350_14
   KEGG R03443; MetaNetX MNXR95530

5. N2-Acetyl-L-ornithine:2-oxoglutarate aminotransferase, EC 2.6.1.11
   2-Oxoglutarate + N-Acetylornithine <-> L-Glutamate + 2-Acetamido-5-oxopentanoate  (cytosol)
   Genes: SGB_010__k141_42662_99
   KEGG R02283; MetaNetX MNXR95388

6. Carbamoyl-phosphate:L-ornithine carbamoyltransferase, EC 2.1.3.3
   Carbamoylphosphate + Ornithine -> Phosphate + H+ + Citrulline  (cytosol)
   Genes: SGB_010__k141_3973_61
   KEGG R01398; MetaNetX MNXR102137

7. L-Citrulline:L-aspartate ligase (AMP-forming), EC 6.3.4.5
   ATP + L-Aspartate + Citrulline -> PPi + 2 H+ + AMP + L-Argininosuccinate  (cytosol)
   Genes: SGB_010__k141_7626_121
   MetaNetX MNXR95949

8. 2-(Nomega-L-arginino)succinate arginine-lyase (fumarate-forming), EC 4.3.2.1
   L-Argininosuccinate <-> Fumarate + L-Arginine  (cytosol)
   Genes: SGB_010__k141_42662_27
   MetaNetX MNXR95948

9. N-acetyl-L-citrulline amidohydrolase, EC 3.5.1.16
   H2O + N-Acetyl-L-citrulline <-> Acetate + Citrulline  (cytosol)
   Genes: SGB_010__k141_7626_150

10. N2-Acetyl-L-ornithine amidohydrolase, EC 3.5.1.16
   H2O + N-Acetylornithine <-> Acetate + Ornithine  (cytosol)
   Genes: SGB_010__k141_7626_150
   KEGG R00669; MetaNetX MNXR95377

11. rxn07456, EC 6.3.5.5
   NH3 + 2 ATP + H2CO3 -> Phosphate + 2 H+ + 2 ADP + Carbamoylphosphate  (cytosol)
   Genes: SGB_010__k141_30050_93 and (SGB_010__k141_52250_14 or SGB_010__k141_52250_19)
   KEGG R07641; MetaNetX MNXR96486

Subsystem: L-arginine biosynthesis I (via L-ornithine)